One subsystem of 264.27 (emmamglass/PATHGENN), a genome-scale metabolic model of Francisella tularensis subsp. novicida: 3 reactions and 4 genes.
The model file names no subsystems; reactions are grouped by the subsystem or pathway that their identifiers have in BiGG, VMH, KEGG or MetaCyc, so a group may be only a fragment of its pathway.
Identifiers like ftn:FTN_0090 are KEGG genes, often of other species, which seem to stand in for this genome's matching genes.

- Plasmenylethanolamine + H2O <-> 1-Alkenyl-2-acylglycerol + H+ + Phosphoethanolamine in the cytosol. Plasmenylethanolamine ethanolamine phosphohydrolase (EC 3.1.4.3), encoded by ftn:FTN_0090.
- H2O + Plasmenylethanolamine <-> Aminoethanol + 2-Acyl-1-(1-alkenyl)-sn-glycero-3-phosphate + H+ in the cytosol. R07385 (EC 3.1.4.4), encoded by xtn:FD63_09840 or mmai:sS8_2624.
- 2-Acyl-1-alkyl-sn-glycero-3-phosphate + H2O <-> 1-Alkyl-2-acylglycerol + Phosphate in the cytosol. 1-Alkyl-2-acyl-sn-glycero-3-phosphate phosphohydrolase (EC 3.1.3.4), encoded by ftl:FTL_1728.

Subsystem: Ether lipid metabolism